The Consensus Genome-Scale Metabolic Model of Yeast (hongzhonglu/digital_cell_course): Transport [c, p]
Organism: Saccharomyces cerevisiae S288C
29 reactions and 3 genes.

1. ADP/ATP transporter
   ADP [peroxisome] + ATP [cytoplasm] + H+ [peroxisome] -> ADP [cytoplasm] + ATP [peroxisome] + H+ [cytoplasm]
   Genes: ANT1 [YPR128C]

2. AMP/ATP transporter
   AMP [peroxisome] + ATP [cytoplasm] + H+ [peroxisome] -> AMP [cytoplasm] + ATP [peroxisome] + H+ [cytoplasm]
   Genes: ANT1 [YPR128C]

3. 4-hydroxy-2-oxoglutarate transport
   4-hydroxy-2-oxoglutarate [cytoplasm] <-> 4-hydroxy-2-oxoglutarate [peroxisome]

4. acetylcarnitine transport
   O-acetylcarnitine [peroxisome] -> O-acetylcarnitine [cytoplasm]

5. AKG transporter, peroxisome
   2-oxoglutarate [cytoplasm] <-> 2-oxoglutarate [peroxisome]

6. aspartate-glutamate transporter
   L-aspartate [cytoplasm] + L-glutamate [peroxisome] <-> L-aspartate [peroxisome] + L-glutamate [cytoplasm]

7. carnitine transport
   (R)-carnitine [cytoplasm] -> (R)-carnitine [peroxisome]

8. carnitine-acetylcarnitine carrier
   (R)-carnitine [cytoplasm] + O-acetylcarnitine [peroxisome] -> (R)-carnitine [peroxisome] + O-acetylcarnitine [cytoplasm]

9. CO2 transport
   CO2 [cytoplasm] <-> CO2 [peroxisome]

10. coenzyme A transport
   CoA [peroxisome] <-> CoA [cytoplasm]

11. diphosphate transport
   diphosphate [cytoplasm] <-> diphosphate [peroxisome]

12. fatty acid transport
   palmitate [cytoplasm] <-> palmitate [peroxisome]
   Genes: PXA2 [YKL188C] and PXA1 [YPL147W]

13. fatty acid transport
   octanoate [cytoplasm] <-> octanoate [peroxisome]

14. glyoxylate transport
   glyoxylate [cytoplasm] <-> glyoxylate [peroxisome]

15. H+ diffusion
   H+ [cytoplasm] <-> H+ [peroxisome]

16. L-erythro-4-hydroxyglutamate transport
   erythro-4-hydroxy-L-glutamic acid [cytoplasm] <-> erythro-4-hydroxy-L-glutamic acid [peroxisome]

17. NMN transport
   NMN [cytoplasm] <-> NMN [peroxisome]

18. O2 transport
   oxygen [cytoplasm] <-> oxygen [peroxisome]

19. oxidized thioredoxin transport
   TRX1 disulphide [cytoplasm] <-> TRX1 disulphide [peroxisome]

20. reduced thioredoxin transport
   TRX1 [cytoplasm] <-> TRX1 [peroxisome]

21. tyrosine transport
   L-tyrosine [cytoplasm] <-> L-tyrosine [peroxisome]

22. water diffusion
   H2O [cytoplasm] <-> H2O [peroxisome]

23. butyrate (n-C4:0) transport, cytoplasm-peroxisome
   butyrate [cytoplasm] <-> butyrate [peroxisome]

24. hexanoate (n-C6:0) transport, cytoplasm-peroxisome
   hexanoate [cytoplasm] <-> hexanoate [peroxisome]

25. 3-(4-hydroxyphenyl)pyruvate transport
   3-(4-hydroxyphenyl)pyruvate [cytoplasm] + H+ [cytoplasm] <-> 3-(4-hydroxyphenyl)pyruvate [peroxisome] + H+ [peroxisome]
   Note: added after Gapfilling (PR #185); seed:rxn09802; unknown transporter

26. propionate transport, cytosol
   propionate [peroxisome] <-> propionate [cytoplasm]
   Note: added for FA ester pathways (PR #190)

27. citrate/isocitrate antiport
   citrate [cytoplasm] + isocitrate [peroxisome] <-> citrate [peroxisome] + isocitrate [cytoplasm]

28. citrate/malate antiport
   (S)-malate [cytoplasm] + citrate [peroxisome] <-> (S)-malate [peroxisome] + citrate [cytoplasm]

29. malate/oxaloacetate shuttle
   (S)-malate [peroxisome] + oxaloacetate [cytoplasm] <-> (S)-malate [cytoplasm] + oxaloacetate [peroxisome]